pyrimidine deoxyribonucleosides salvage in Bacteroides caecimuris
Subsystem of I48 (AGStecher/OMM12-Resource), a genome-scale metabolic model of Bacteroides caecimuris. It holds 8 reactions and 2 genes.

- ATP + Thymidine → H+ + ADP + dTMP in the cytosol. ATP:thymidine 5'-phosphotransferase (EC 2.7.1.145, 2.7.1.21, 2.7.1.75), encoded by QQR16479_1.
- 5-10-Methylenetetrahydrofolate + dUMP + FMNH2 ⇌ H+ + FMN + Tetrahydrofolate + dTMP in the cytosol. TMDSf (EC 2.1.1.45), encoded by QQR16665_1.
- H+ + H2O + Cytidine → NH3 + Uridine in the cytosol. Cytidine aminohydrolase (EC 3.5.4.5, 3.5.4.14), no gene assigned.
- H+ + H2O + Deoxycytidine → NH3 + Deoxyuridine in the cytosol. Deoxycytidine aminohydrolase (EC 3.5.4.5, 3.5.4.14), no gene assigned.
- ATP + Deoxyuridine → H+ + ADP + dUMP in the cytosol. ATP:deoxyuridine 5'-phosphotransferase (EC 2.7.1.145, 2.7.1.21, 2.7.1.75), encoded by QQR16479_1.
- 5-10-Methylenetetrahydrofolate + dUMP → Dihydrofolate + dTMP in the cytosol. 5,10-Methylenetetrahydrofolate:dUMP C-methyltransferase (EC 2.1.1.45), encoded by QQR16665_1.
- H+ + H2O + 5'-Deoxy-5-fluorocytidine → NH3 + Doxifluridine in the cytosol. 5'-deoxy-5-fluorocytidine aminohydrolase (EC 3.5.4.5, 3.5.4.14), no gene assigned.
- ATP + Floxuridine → ADP + 5-Fluorodeoxyuridine monophosphate in the cytosol. ATP:5-fluorodeoxyuridine 5'-phosphotransferase (EC 2.7.1.145, 2.7.1.21, 2.7.1.75), encoded by QQR16479_1.

Genes: QQR16479_1, QQR16665_1